Tyrosine metabolism in Saccharomyces cerevisiae
Subsystem of Saccharomyces cerevisiae_ActSeekN--2459.900716071449-2881.031673918169 (SandraCastilloPriego/CarveFungi), a genome-scale metabolic model of Saccharomyces cerevisiae. It holds 6 reactions and 4 genes.
The model file names no subsystems; reactions are grouped by the subsystem or pathway that their identifiers have in BiGG, VMH, KEGG or MetaCyc, so a group may be only a fragment of its pathway.

1. 4-Hydroxyphenylacetaldehyde:NADP+ oxidoreductase (1.2.1.5)_1 (UF00521_M)
   (4-hydroxyphenyl)acetaldehyde + H2O + NADP(3-) -> (4-hydroxyphenyl)acetate + 2 H+ + NADPH(4-)  (mitochondrion)
   Genes: NP_010996.2 or NP_015019.1
   KEGG R02697

2. 4-Hydroxyphenylacetaldehyde:NAD+ oxidoreductase (1.2.1.5|1.2.1.29|1.2.1.53)_1 (UF00523_M)
   (4-hydroxyphenyl)acetaldehyde + H2O + NAD(1-) -> (4-hydroxyphenyl)acetate + 2 H+ + NADH(2-)  (mitochondrion)
   Genes: NP_010996.2 or NP_015019.1
   KEGG R02695

3. 4-hydroxyphenylpyruvate carboxy-lyase (4.1.1.80)_1 (UF01919_C)
   3-(4-hydroxyphenyl)pyruvate + H+ -> (4-hydroxyphenyl)acetaldehyde + CO2  (cytosol)
   KEGG R03341

4. 4-Hydroxyphenylacetaldehyde:NADP+ oxidoreductase (1.2.1.5)_1 (UF00521_C)
   (4-hydroxyphenyl)acetaldehyde + H2O + NADP(3-) -> (4-hydroxyphenyl)acetate + 2 H+ + NADPH(4-)  (cytosol)
   Genes: NP_015264.1
   KEGG R02697

5. 4-Hydroxyphenylacetaldehyde:NAD+ oxidoreductase (1.2.1.5|1.2.1.29|1.2.1.53)_1 (UF00523_C)
   (4-hydroxyphenyl)acetaldehyde + H2O + NAD(1-) -> (4-hydroxyphenyl)acetate + 2 H+ + NADH(2-)  (cytosol)
   Genes: NP_015264.1
   KEGG R02695

6. 4-Hydroxyphenylethanol:NAD+ oxidoreductase (1.1.1.90)_1 (UF00279_C)
   2-(4-hydroxyphenyl)ethanol + NAD(1-) -> (4-hydroxyphenyl)acetaldehyde + H+ + NADH(2-)  (cytosol)
   Genes: NP_009703.3
   KEGG R04304